RNA degradation - Marinobacter sp. NP-4(2019)
KEGG pathway manp03018
Organism: Marinobacter sp. NP-4(2019) (Prokaryotes > Bacteria > other Gammaproteobacteria > Marinobacter)
Projected from a reference pathway through KEGG orthologs, so not all of it need apply to this organism.
Class: Genetic Information Processing > Folding, sorting and degradation

The correct processing, quality control and turnover of cellular RNA molecules are critical to many aspects in the expression of genetic information. In eukaryotes, two major pathways of mRNA decay exist and both pathways are initiated by poly(A) shortening of the mRNA. In the 5' to 3' pathway, this is followed by decapping which then permits the 5' to 3' exonucleolytic degradation of transcripts. In the 3' to 5' pathway, the exosome, a large multisubunit complex, plays a key role. The exosome exists in archaeal cells, too. In bacteria, endoribonuclease E, a key enzyme involved in RNA decay and processing, organizes a protein complex called degradosome. RNase E or R interacts with the phosphate-dependent exoribonuclease polynucleotide phosphorylase, DEAD-box helicases, and additional factors in the RNA-degrading complex.

## Genes
- EHN06_04350: RNA pyrophosphohydrolase [K08311; EC 3.6.1.-]
- EHN06_12780: ribonuclease E [K08300; EC 3.1.26.12]
- EHN06_12085: DEAD/DEAH box helicase [K03732; EC 5.6.2.7]
- EHN06_08025: phosphopyruvate hydratase [K01689; EC 4.2.1.11]
- pnp (EHN06_17130): polyribonucleotide nucleotidyltransferase [K00962; EC 2.7.7.8]
- EHN06_19795: DEAD/DEAH box helicase [K11927; EC 5.6.2.7]
- EHN06_05190: ribonuclease R [K12573; EC 3.1.13.1]
- EHN06_19510: VacB/RNase II family 3'-5' exoribonuclease [K12573; EC 3.1.13.1]
- EHN06_05015: DEAD/DEAH box helicase [K05592; EC 5.6.2.7]
- recQ (EHN06_10385): DNA helicase RecQ [K03654; EC 5.6.2.4]
- rho (EHN06_03230): transcription termination factor Rho [K03628]
- EHN06_02125: ribonuclease J [K12574; EC 3.1.-.-]
- dnaK (EHN06_17230): molecular chaperone DnaK [K04043]
- groL (EHN06_13495): chaperonin GroEL [K04077; EC 5.6.1.7]
- EHN06_14400: RNA chaperone Hfq [K03666]
- ppk1 (EHN06_18370): polyphosphate kinase 1 [K00937; EC 2.7.4.1]
- pcnB (EHN06_03680): polynucleotide adenylyltransferase PcnB [K00970; EC 2.7.7.19]
